One subsystem of CHCC6086 (Chrats-Melkonian/mi_cheese), a genome-scale metabolic model of an organism or community that the file does not name: 3 reactions and 4 genes.
The model file names no subsystems; reactions are grouped by the subsystem or pathway that their identifiers have in BiGG, VMH, KEGG or MetaCyc, so a group may be only a fragment of its pathway.

1. 6-phospho-beta-galactosidase
   H2O + Lactose-6-phosphate -> D-Glucose + D-Galactose 6-phosphate  (cytosol)
   Genes: CHCC6086_ID_21_18

2. Galactose-6-phosphate isomerase
   D-Galactose 6-phosphate <-> D-Tagatose 6-phosphate  (cytosol)
   Genes: CHCC6086_ID_21_23 and CHCC6086_ID_21_24

3. Galactose 1 phosphate uridylyltransferase, EC 2.7.7.64
   Alpha-D-Galactose 1-phosphate + H+ + UTP <-> Diphosphate + UDPgalactose  (cytosol)
   Genes: CHCC6086_ID_1_60

Genes: CHCC6086_ID_21_18, CHCC6086_ID_21_23, CHCC6086_ID_21_24, CHCC6086_ID_1_60

Subsystem: Galactose metabolism